Lactobacillus paracasei strain IIA (Tjmoutinho/Lactobacillus): Galactose metabolism
Organism: Lacticaseibacillus paracasei
16 reactions and 26 genes.
The model file names no subsystems; reactions are grouped by the subsystem or pathway that their identifiers have in BiGG, VMH, KEGG or MetaCyc, so a group may be only a fragment of its pathway.

reaction | equation | compartment | EC | gene rule | PMID
UDPglucose 4-epimerase | UDP-glucose ⇌ UDP-galactose | cytosol | 5.1.3.2 | 1597__SBML_DOToSBML_DOT__peg_._1202 or 1597__SBML_DOToSBML_DOT__peg_._2909 | -
UDP-D-galactopyranose furanomutase | UDP-galactose ⇌ UDP-D-galacto-1,4-furanose | cytosol | 5.4.99.9 | 1597__SBML_DOToSBML_DOT__peg_._2859 | -
UTP:alpha-D-galactose-1-phosphate uridylyltransferase | UTP + D-Galactose 1-phosphate ⇌ PPi + UDP-galactose | cytosol | 2.7.7.10 | 1597__SBML_DOToSBML_DOT__peg_._1201 | -
a-galactosidase (stachyose) | H2O + Stachyose → Galactose + Melitose | cytosol | 3.2.1.22 | 1597__SBML_DOToSBML_DOT__peg_._2667 or 1597__SBML_DOToSBML_DOT__peg_._2828 or 1597__SBML_DOToSBML_DOT__peg_._809 | -
melibiose galactohydrolase | H2O + Melibiose ⇌ D-Glucose + Galactose | cytosol | 3.2.1.22 | 1597__SBML_DOToSBML_DOT__peg_._2667 or 1597__SBML_DOToSBML_DOT__peg_._2828 or 1597__SBML_DOToSBML_DOT__peg_._809 | -
ATP:D-galactose 1-phosphotransferase | ATP + Galactose ⇌ ADP + H+ + D-Galactose 1-phosphate | cytosol | 2.7.1.6 | 1597__SBML_DOToSBML_DOT__peg_._1203 | -
Raffinose galactohydrolase | H2O + Melitose → Sucrose + Galactose | cytosol | 3.2.1.22 | 1597__SBML_DOToSBML_DOT__peg_._2667 or 1597__SBML_DOToSBML_DOT__peg_._2828 or 1597__SBML_DOToSBML_DOT__peg_._809 | -
sucrose glucohydrolase | H2O + Sucrose → D-Glucose + D-Fructose | cytosol | 3.2.1.10, 3.2.1.20, 3.2.1.48 | (1597__SBML_DOToSBML_DOT__peg_._2222 or 1597__SBML_DOToSBML_DOT__peg_._3214 or 1597__SBML_DOToSBML_DOT__peg_._869) or 1597__SBML_DOToSBML_DOT__peg_._2233 or (1597__SBML_DOToSBML_DOT__peg_._2125 or 1597__SBML_DOToSBML_DOT__peg_._2242 or 1597__SBML_DOToSBML_DOT__peg_._3047) | -
Lactose 6-phosphate 6-phosphogalactohydrolase | H2O + Lactose-6-phosphate → beta-D-Glucose + 6-Phospho-D-galactose | cytosol | 3.2.1.85 | 1597__SBML_DOToSBML_DOT__peg_._3271 | -
D-Galactose 6-phosphate ketol-isomerase | 6-Phospho-D-galactose ⇌ D-Tagatose 6-phosphate | cytosol | 5.3.1.26 | 1597__SBML_DOToSBML_DOT__peg_._1188 or 1597__SBML_DOToSBML_DOT__peg_._1189 | -
UTP:D-Tagatose 6-phosphate 1-phosphotransferase | UTP + D-Tagatose 6-phosphate ⇌ UDP + H+ + D-Tagatose 1,6-biphosphate | cytosol | 2.7.1.11 | 1597__SBML_DOToSBML_DOT__peg_._569 | -
CTP:D-Tagatose 6-phosphate 1-phosphotransferase | CTP + D-Tagatose 6-phosphate ⇌ H+ + CDP + D-Tagatose 1,6-biphosphate | cytosol | 2.7.1.11 | 1597__SBML_DOToSBML_DOT__peg_._569 | -
ATP:D-tagatose-6-phosphate 1-phosphotransferase | ATP + D-Tagatose 6-phosphate ⇌ ADP + H+ + D-Tagatose 1,6-biphosphate | cytosol | 2.7.1.11, 2.7.1.144, 2.7.1.56 | ((1597__SBML_DOToSBML_DOT__peg_._1191 or 1597__SBML_DOToSBML_DOT__peg_._2249) and 1597__SBML_DOToSBML_DOT__peg_._426) or 1597__SBML_DOToSBML_DOT__peg_._412 or 1597__SBML_DOToSBML_DOT__peg_._569 or 1597__SBML_DOToSBML_DOT__peg_._1203 | -
ITP:D-Tagatose 6-phosphate 1-phosphotransferase | ITP + D-Tagatose 6-phosphate ⇌ H+ + IDP + D-Tagatose 1,6-biphosphate | cytosol | 2.7.1.11 | 1597__SBML_DOToSBML_DOT__peg_._569 | -
D-tagatose 1,6-bisphosphate D-glyceraldehyde-3-phosphate-lyase (glycerone-phosphate-forming) | D-Tagatose 1,6-biphosphate ⇌ Glycerone-phosphate + Glyceraldehyde3-phosphate | cytosol | 4.1.2.40 | 1597__SBML_DOToSBML_DOT__peg_._1190 or 1597__SBML_DOToSBML_DOT__peg_._2111 or 1597__SBML_DOToSBML_DOT__peg_._2310 | -
rxn03838 | H2O + Manninotriose → Galactose + Melibiose | cytosol | 3.2.1.22 | 1597__SBML_DOToSBML_DOT__peg_._2667 or 1597__SBML_DOToSBML_DOT__peg_._2828 or 1597__SBML_DOToSBML_DOT__peg_._809 | -